# De Novo Triacylglycerol Biosynthesis TG(14:0/20:5(5Z,8Z,11Z,14Z,17Z)/18:1(11Z)) (PW133860)

Organism: Mus musculus
Category: Metabolic
Propagated by homology from PW017726

## Description
A triglyceride (TG, triacylglycerol, TAG, or triacylglyceride) is an ester derived from glycerol and three fatty acids. Triglycerides are the main constituents of body fat in humans and other animals, as well as vegetable fat. They are also present in the blood to enable the bidirectional transference of adipose fat and blood glucose from the liver, and are a major component of human skin oils. (Wikipedia) De novo biosynthesis of triglycerides is also known as the phosphatidic acid pathway, and it is mainly associated with the liver and adipose tissue. All membrane-localized enzymes are coloured dark green in the image. First, dihydroxyacetone phosphate (or glycerone phosphate) from glycolysis is used by the cytosolic enzyme glycerol-3-phosphate dehydrogenase [NAD(+)] to synthesize sn-glycerol 3-phosphate. Second, the mitochondrial outer membrane enzyme glycerol-3-phosphate acyltransferase esterifies an acyl-group to the sn-1 position of sn-glycerol 3-phosphate to form 1-acyl-sn-glycerol 3-phosphate (lysophosphatidic acid or LPA). The next three steps are localized to the endoplasmic reticulum membrane. The enzyme 1-acyl-sn-glycerol-3-phosphate acyltransferase converts LPA into phosphatidic acid (1,2-diacyl-sn-glycerol 3-phosphate) by esterifying an acyl-group to the sn-2 position of the glycerol backbone. Next, magnesium-dependent phosphatidate phosphatase catalyzes the conversion of phosphatidic acid into diacylglycerol. Last, the enzyme diacylglycerol O-acyltransferase synthesizes triacylglycerol from diacylglycerol and a fatty acyl-CoA.

## Reactions among these elements
1. Dihydroxyacetone phosphate + NADH => Glycerol 3-phosphate + NAD; catalyst: Glycerol-3-phosphate dehydrogenase [NAD(+)], cytoplasmic (Gpd1)
2. Tetradecanoyl-CoA  + Glycerol 3-phosphate => Coenzyme A + LysoPA(14:0/0:0); catalyst: Glycerol-3-phosphate acyltransferase (Gpam), glycerol-3-phosphate acyltransferase
3. LysoPA(14:0/0:0) + Eicosapentaenoyl-CoA => Coenzyme A + PA(14:0/20:5(5Z,8Z,11Z,14Z,17Z)); catalyst: 1-Acyl-sn-glycerol-3-phosphate acyltransferase (Agpat2)
4. PA(14:0/20:5(5Z,8Z,11Z,14Z,17Z)) + Water => DG(14:0/20:5(5Z,8Z,11Z,14Z,17Z)/0:0) + Phosphate; catalyst: Phosphatidate phosphatase (Lpin1)
5. DG(14:0/20:5(5Z,8Z,11Z,14Z,17Z)/0:0) + cis-Vaccenoyl-CoA => TG(14:0/20:5(5Z,8Z,11Z,14Z,17Z)/18:1(11Z)) + Coenzyme A; catalyst: Diacylglycerol O-acyltransferase

## Proteins
Glycerol-3-phosphate dehydrogenase [NAD(+)], cytoplasmic (Gpd1, P13707)

## Metabolites
cis-Vaccenoyl-CoA; Coenzyme A; DG(14:0/20:5(5Z,8Z,11Z,14Z,17Z)/0:0); Dihydroxyacetone phosphate; Eicosapentaenoyl-CoA; Glycerol 3-phosphate; Hydrogen Ion; LysoPA(14:0/0:0); NAD; NADH; PA(14:0/20:5(5Z,8Z,11Z,14Z,17Z)); Phosphate; Tetradecanoyl-CoA ; TG(14:0/20:5(5Z,8Z,11Z,14Z,17Z)/18:1(11Z)); Water